Cardiolipin Biosynthesis CL(16:1(9Z)/18:0/18:0/18:1(11Z)) (SMP0098759, PW099782)

Organism: Drosophila melanogaster
Category: Metabolite Pathway / Metabolic

Summary:
Cardiolipin (CL) is an important component of the inner mitochondrial membrane where it constitutes about 20% of the total lipid composition. It is essential for the optimal function of numerous enzymes that are involved in mitochondrial energy metabolism (Wikipedia). Cardiolipin biosynthesis occurs mainly in the mitochondria, but there also exists an alternative synthesis route for CDP-diacylglycerol that takes place in the endoplasmic reticulum. This second route may supplement this pathway. All membrane-localized enzymes are coloured dark green in the image. First, dihydroxyacetone phosphate (or glycerone phosphate) from glycolysis is used by the cytosolic enzyme glycerol-3-phosphate dehydrogenase [NAD(+)] to synthesize sn-glycerol 3-phosphate. Second, the mitochondrial outer membrane enzyme glycerol-3-phosphate acyltransferase esterifies an acyl-group to the sn-1 position of sn-glycerol 3-phosphate to form 1-acyl-sn-glycerol 3-phosphate (lysophosphatidic acid or LPA). Third, the enzyme 1-acyl-sn-glycerol-3-phosphate acyltransferase converts LPA into phosphatidic acid (PA or 1,2-diacyl-sn-glycerol 3-phosphate) by esterifying an acyl-group to the sn-2 position of the glycerol backbone. PA is then transferred to the inner mitochondrial membrane to continue cardiolipin synthesis. Fourth, magnesium-dependent phosphatidate cytidylyltransferase catalyzes the conversion of PA into CDP-diacylglycerol. Fifth, CDP-diacylglycerol--glycerol-3-phosphate 3-phosphatidyltransferase synthesizes phosphatidylglycerophosphate (PGP). Sixth, phosphatidylglycerophosphatase and protein-tyrosine phosphatase dephosphorylates PGP to form phosphatidylglycerol (PG). Last, cardiolipin synthase catalyzes the synthesis of cardiolipin by transferring a phosphatidyl group from a second CDP-diacylglycerol to PG. It requires a divalent metal cation cofactor.

Steps:
1. NADH + Dihydroxyacetone phosphate + Hydrogen Ion => NAD + Glycerol 3-phosphate; catalysed by Glycerol-3-phosphate dehydrogenase [NAD(+)], cytoplasmic (Gpdh)
2. Palmitoleyl-CoA + Glycerol 3-phosphate => Coenzyme A + LPA(16:1(9Z)/0:0); catalysed by BcDNA.GH07066 (mino)
3. Stearoyl-CoA + LPA(16:1(9Z)/0:0) => Coenzyme A + PA(16:1(9Z)/18:0); catalysed by 1-acyl-sn-glycerol-3-phosphate acyltransferase (Agpat1)
4. Transport: PA(16:1(9Z)/18:0) [Mitochondrial Outer Membrane] => PA(16:1(9Z)/18:0) [Mitochondrial Inner Membrane]
5. PA(16:1(9Z)/18:0) + Cytidine triphosphate => Pyrophosphate + CDP-DG(16:1(9Z)/18:0); catalysed by Phosphatidate cytidylyltransferase (CdsA-RA); EC 2.7.7.41
6. CDP-DG(16:1(9Z)/18:0) + Glycerol 3-phosphate => PGP(16:1(9Z)/18:0) + Cytidine monophosphate; catalysed by CDP-diacylglycerol--glycerol-3-phosphate 3-phosphatidyltransferase (PL D); EC 2.7.8.5
7. PGP(16:1(9Z)/18:0) + Water => PG(16:1(9Z)/18:0) + Phosphate; catalysed by Phosphatidylglycerophosphatase and protein-tyrosine phosphatase 1 (PTPMT1)
8. PG(16:1(9Z)/18:0) + CDP-DG(18:0/18:1(11Z)) => Cytidine monophosphate + CL(16:1(9Z)/18:0/18:0/18:1(11Z)); catalysed by Probable cardiolipin synthase (CMP-forming) (CLS)

Linked pathways:
Glycolysis via Dihydroxyacetone phosphate

Proteins:
Phosphatidate cytidylyltransferase (CdsA-RA, B6IDT4); BcDNA.GH07066 (mino, Q9Y137); 1-acyl-sn-glycerol-3-phosphate acyltransferase (Agpat1, Q9VYJ4); Glycerol-3-phosphate dehydrogenase [NAD(+)], cytoplasmic (Gpdh, Q9VML0); CDP-diacylglycerol--glycerol-3-phosphate 3-phosphatidyltransferase (PL D, Q9VE36); Phosphatidylglycerophosphatase and protein-tyrosine phosphatase 1 (PTPMT1, Q9VCI6); Probable cardiolipin synthase (CMP-forming) (CLS, Q9VBN4)

Metabolites:
CDP-DG(16:1(9Z)/18:0); CDP-DG(18:0/18:1(11Z)); CL(16:1(9Z)/18:0/18:0/18:1(11Z)); Coenzyme A; Cytidine monophosphate; Cytidine triphosphate; Dihydroxyacetone phosphate; Glycerol 3-phosphate; Hydrogen Ion; LPA(16:1(9Z)/0:0); NAD; NADH; PA(16:1(9Z)/18:0); PG(16:1(9Z)/18:0); PGP(16:1(9Z)/18:0); Palmitoleyl-CoA; Phosphate; Pyrophosphate; Stearoyl-CoA; Water

References:
PMID 21676256, PMID 22409430, PMID 21985965, PMID 10731132, PMID 12537568, PMID 12537572